blankName (kaist-sbml/BtaSBML2964): Fatty acid oxidation (part 2 of 3)
Organism: Homo sapiens
523 reactions and 68 genes.

reaction | equation | compartment | EC | gene rule | PMID
Trans-Dodec-2-Enoyl Coenzyme A Reductase | lauroyl-CoA + NADP+ <-> (2E)-dodecenoyl-CoA + H+ + NADPH | mitochondria | 1.3.1.38 | PECR or MECR | 12654921
Acyl-CoA Oxidase | lauroyl-CoA + ubiquinone -> (2E)-dodecenoyl-CoA + ubiquinol | mitochondria | 1.3.3.6 | ACOX3 or ACOX1 | 17603022, 1774065, 3597357, 6240978, 7876265
Fatty Acid Beta Oxidation (C12->C10), Mitochondrial | CoA + FAD + H2O + lauroyl-CoA + NAD+ -> acetyl-CoA + decanoyl-CoA + FADH2 + H+ + NADH | mitochondria | - | ACADM and ECHS1 and HADH and ACAA2 | 20195903, 20490924, 17143551
Trans-Dec-2-Enoyl Coenzyme A Reductase | decanoyl-CoA + NADP+ <-> (2E)-decenoyl-CoA + H+ + NADPH | mitochondria | 1.3.1.38 | PECR or MECR | 12654921
Fatty Acid Beta Oxidation (C10:1->C8), Mitochondrial | (2E)-decenoyl-CoA + CoA + H2O + NAD+ -> acetyl-CoA + H+ + NADH + octanoyl-CoA | mitochondria | - | ECHS1 and HADH and ACAA2 | 20195903, 20490924, 17143551
Acyl-CoA Oxidase | decanoyl-CoA + ubiquinone -> (2E)-decenoyl-CoA + ubiquinol | mitochondria | 1.3.3.6 | ACOX3 or ACOX1 | 17603022, 1774065, 3597357, 6240978, 7876265
Fatty Acid Beta Oxidation (C10->Ohc10), Mitochondrial | decanoyl-CoA + FAD + H2O -> (S)-hydroxydecanoyl-CoA + FADH2 | mitochondria | - | ACADM and ECHS1 | 1730577, 1912723, 7318031
Transport of (S)-3-Hydroxydecanoyl Coenzyme A from Mitochondria into the Cytosol | (S)-hydroxydecanoyl-CoA [mitochondria] <-> (S)-hydroxydecanoyl-CoA [cytosol] | several | - | DBI | 20511713, 11859412, 16908521, 8001684
Fatty Acid Beta Oxidation (C10->C8), Mitochondrial | CoA + decanoyl-CoA + FAD + H2O + NAD+ -> acetyl-CoA + FADH2 + H+ + NADH + octanoyl-CoA | mitochondria | - | ACADM and ECHS1 and HADH and ACAA2 | 20195903, 20490924, 17143551
Fatty Acid Beta Oxidation (C12->Ohc12), Mitochondrial | FAD + H2O + lauroyl-CoA -> (S)-3-hydroxydodecanoyl-CoA + FADH2 | mitochondria | - | ACADM and ECHS1 | 1730577
Transport of (S)-3-Hydroxydodecanoyl Coenzyme A from Mitochondria into the Cytosol | (S)-3-hydroxydodecanoyl-CoA [mitochondria] <-> (S)-3-hydroxydodecanoyl-CoA [cytosol] | several | - | DBI | 20511713, 11859412, 16908521, 8001684
Fatty Acid Beta Oxidation (C14->C14Oh), Mitochondrial | FAD + H2O + myristoyl-CoA -> (S)-3-hydroxytetradecanoyl-CoA + FADH2 | mitochondria | - | ACADVL and HADHA | 11427448
Transport of (S)-3-Hydroxytetradecanoyl Coenzyme A from Mitochondria into the Cytosol | (S)-3-hydroxytetradecanoyl-CoA [mitochondria] <-> (S)-3-hydroxytetradecanoyl-CoA [cytosol] | several | - | DBI | 20511713, 11859412, 16908521, 8001684
Fatty Acid Beta Oxidation (C16->C16Oh), Mitochondrial | FAD + H2O + palmitoyl-CoA -> FADH2 + 3-Hydroxyhexadecanoyl Coenzyme A | mitochondria | - | ACADVL and HADHA | 9510849, 10657369
Transport of 3-Hydroxyhexadecanoylcoa from Mitochondria into the Cytosol | 3-Hydroxyhexadecanoyl Coenzyme A [mitochondria] <-> 3-Hydroxyhexadecanoyl Coenzyme A [cytosol] | several | - | DBI | 20511713, 11859412, 16908521, 8001684
Fatty Acid Beta Oxidation (C18->C18Oh), Mitochondrial | FAD + H2O + stearoyl-CoA -> FADH2 + (S)-3-Hydroxyoctadecanoyl Coenzyme A | mitochondria | - | ACADVL and HADHA | 11751554
Transport of (S)-3-Hydroxyoctadecanoyl Coenzyme A from Mitochondria into the Cytosol | (S)-3-Hydroxyoctadecanoyl Coenzyme A [mitochondria] <-> (S)-3-Hydroxyoctadecanoyl Coenzyme A [cytosol] | several | - | DBI | 20511713, 11859412, 16908521, 8001684
Beta Oxidation of Fatty Acid | CoA + dihomo-gamma-linolenoyl-CoA + FAD + H2O + NAD+ -> acetyl-CoA + FADH2 + gamma-linolenoyl-CoA + H+ + NADH | mitochondria | 4.2.1.74 | ACADM or ACADS | -
Beta Oxidation of Fatty Acid | 5 CoA + gamma-linolenoyl-CoA + 5 H2O + 5 NAD+ + 2 O2 -> 5 acetyl-CoA + 5 H+ + 2 H2O2 + 5 NADH + octanoyl-CoA | mitochondria | 4.2.1.74 | ACADM or ACADS | -
Fatty Acid Beta Oxidation (C18:3->C16:3), Mitochondrial | CoA + FAD + gamma-linolenoyl-CoA + H2O + NAD+ -> acetyl-CoA + FADH2 + H+ + NADH + 4,7,10-Hexadecatrienoyl Coenzyme A | mitochondria | - | ACADVL and HADHA and HADHB | 20195903, 20490924, 17143551
Fatty Acid Beta Oxidation (C16:3->C16:4), Mitochondrial | FAD + 4,7,10-Hexadecatrienoyl Coenzyme A -> FADH2 + 2,4,7,10-Hexadecatetraenoyl Coenzyme A | mitochondria | - | ACADVL | 17374501
Fatty Acid Beta Oxidation (C16:4->C16:3), Mitochondrial | H+ + NADPH + 2,4,7,10-Hexadecatetraenoyl Coenzyme A -> NADP+ + 3,7,10-Hexadecatrienoyl Coenzyme A | mitochondria | - | DECR1 | 7818482
Isomerization (C16:3), Mitochondrial | 3,7,10-Hexadecatrienoyl Coenzyme A -> 2,7,10-Hexadecatrienoyl Coenzyme A | mitochondria | - | ECI1 | 15351645
Fatty Acid Beta Oxidation (C16:3->C14:2), Mitochondrial | CoA + H2O + NAD+ + 2,7,10-Hexadecatrienoyl Coenzyme A -> acetyl-CoA + H+ + NADH + 5,8-Tetradecadienoyl Coenzyme A | mitochondria | - | HADHA and HADHB | 20195903, 20490924, 17143551
Fatty Acid Beta Oxidation (C14:2->C12:2), Mitochondrial | CoA + FAD + H2O + NAD+ + 5,8-Tetradecadienoyl Coenzyme A -> acetyl-CoA + FADH2 + H+ + NADH + 3,6-Dodecadienoyl Coenzyme A | mitochondria | - | ACADVL and HADHA and HADHB | 20195903, 20490924, 17143551
Isomerization (C12:2), Mitochondrial | 3,6-Dodecadienoyl Coenzyme A -> 2,6-Dodecadienoyl Coenzyme A | mitochondria | - | ECI1 | 15351645
Fatty Acid Beta Oxidation (C12:2->C10:1), Mitochondrial | CoA + H2O + NAD+ + 2,6-Dodecadienoyl Coenzyme A -> 4-cis-decenoyl-CoA + acetyl-CoA + H+ + NADH | mitochondria | - | ECHS1 and HADH and ACAA2 | 20195903, 20490924, 17143551
Acyl Coenzyme A Oxidase | 4-cis-decenoyl-CoA + O2 -> 2-trans-4-cis-decadienoyl-CoA + H2O2 | mitochondria | 1.3.3.6 | ACOX1 | 11356164, 7775433
Reduction (C10:2->C10:1), Mitochondrial | 2-trans-4-cis-decadienoyl-CoA + H+ + NADPH -> NADP+ + trans-3-decenoyl-CoA | mitochondria | - | DECR1 | 7818482
Beta Oxidation Fatty Acid | (8Z,11Z,14Z,17Z)-eicosatetraenoyl-CoA + CoA + FAD + H2O + NAD+ -> (6Z,9Z,12Z,15Z)-octadecatetraenoyl-CoA + acetyl-CoA + FADH2 + H+ + NADH | mitochondria | 4.2.1.74 | ACADM or ACADS | -
Beta Oxidation of Fatty Acid | (6Z,9Z,12Z,15Z)-octadecatetraenoyl-CoA + 5 CoA + FAD + 5 H2O + 5 NAD+ -> 5 acetyl-CoA + FADH2 + 5 H+ + 5 NADH + octanoyl-CoA | mitochondria | 4.2.1.74 | ACADM or ACADS | -
Fatty Acid Beta Oxidation (C18:4->C16:4), Mitochondrial | (6Z,9Z,12Z,15Z)-octadecatetraenoyl-CoA + CoA + FAD + H2O + NAD+ -> acetyl-CoA + FADH2 + H+ + NADH + 4,7,10,13-Hexadecatetraenoyl Coenzyme A | mitochondria | - | ACADVL and HADHA and HADHB | 20195903, 20490924, 17143551
Fatty Acid Beta Oxidation (C16:4->C16:5), Mitochondrial | FAD + 4,7,10,13-Hexadecatetraenoyl Coenzyme A -> FADH2 + 2,4,7,10,13-Hexadecapentaenoyl Coenzyme A | mitochondria | - | ACADVL | 17374501
Fatty Acid Beta Oxidation (C16:5->C16:4), Mitochondrial | H+ + NADPH + 2,4,7,10,13-Hexadecapentaenoyl Coenzyme A -> NADP+ + 3,7,10,13-Hexadecatetraenoyl Coenzyme A | mitochondria | - | DECR1 | 7818482
Isomerization (C16:4), Mitochondrial | 3,7,10,13-Hexadecatetraenoyl Coenzyme A -> 2,7,10,13-Hexadecatetraenoyl Coenzyme A | mitochondria | - | ECI1 | 15351645
Fatty Acid Beta Oxidation (C16:4->C14:3), Mitochondrial | CoA + H2O + NAD+ + 2,7,10,13-Hexadecatetraenoyl Coenzyme A -> acetyl-CoA + H+ + NADH + 5,8,11-Tetradecatrienoyl Coenzyme A | mitochondria | - | HADHA and HADHB | 20195903, 20490924, 17143551
Beta Oxidation of Long Chain Fatty Acid | (7Z,10Z,13Z,16Z)-docosatetraenoyl-CoA + CoA + FAD + H2O + NAD+ -> acetyl-CoA + arachidonyl-CoA + FADH2 + H+ + NADH | mitochondria | 4.2.1.74 | ACADM or ACADS | -
Beta Oxidation of Long Chain Fatty Acid | arachidonyl-CoA + 9 CoA + 5 FAD + 9 H2O + 9 NAD+ -> 10 acetyl-CoA + 5 FADH2 + 9 H+ + 9 NADH | mitochondria | 1.3.99.3 | ACADM or ACADS | 2565344, 3035565
Acyl Coenzyme A Oxidase | arachidonyl-CoA + O2 -> 2-trans-cis,cis,cis,cis-4,8,11,14-eicosapentaenoyl-CoA + H2O2 | mitochondria | 1.3.3.6 | ACOX1 | 10407780, 7775433
Beta Oxidation of Long Chain Fatty Acid | (4Z,7Z,10Z,13Z,16Z)-docosapentaenoyl-CoA + CoA + H2O + NAD+ + O2 -> (5Z,8Z,11Z,14Z,17Z)-eicosapentaenoyl-CoA + acetyl-CoA + H+ + H2O2 + NADH | mitochondria | 4.2.1.74 | ACADM or ACADS | -
Beta Oxidation of Fatty Acid | (5Z,8Z,11Z,14Z,17Z)-eicosapentaenoyl-CoA + CoA + H2O + NAD+ -> (6Z,9Z,12Z,15Z)-octadecatetraenoyl-CoA + acetyl-CoA + H+ + NADH | mitochondria | 4.2.1.74 | ACADM or ACADS | -
Beta Oxidation of Long Chain Fatty Acid | (4Z,7Z,10Z,13Z,16Z,19Z)-docosahexaenoyl-CoA + CoA + H2O + NAD+ -> (5Z,8Z,11Z,14Z,17Z)-eicosapentaenoyl-CoA + acetyl-CoA + H+ + NADH | mitochondria | 4.2.1.74 | ACADM or ACADS | 2565344, 3035565
Beta Oxidation of Long Chain Fatty Acid | (15Z)-tetracosenoyl-CoA + 3 CoA + 3 H2O + 3 NAD+ + 3 O2 -> 3 acetyl-CoA + 3 H+ + 3 H2O2 + 3 NADH + oleoyl-CoA | peroxisome | 4.2.1.74 | (ACAA1 and HSD17B4 and ACOX1) or (ACAA1 and EHHADH and ACOX1) | -
Beta Oxidation of Long Chain Fatty Acid | (9Z,12Z,15Z,18Z)-tetracosatetraenoyl-CoA + CoA + H2O + NAD+ + O2 -> acetyl-CoA + H+ + H2O2 + NADH + (7Z,10Z,13Z,16Z)-docosatetraenoyl-CoA | peroxisome | 4.2.1.74 | (ACAA1 and HSD17B4 and ACOX1) or (ACAA1 and EHHADH and ACOX1) | -
Beta Oxidation of Long Chain Fatty Acid | (9Z,12Z,15Z,18Z,21Z)-tetracosapentaenoyl-CoA + CoA + H2O + NAD+ + O2 -> acetyl-CoA + H+ + H2O2 + NADH + (7Z,10Z,13Z,16Z,19Z)-docosapentaenoyl-CoA | peroxisome | 4.2.1.74 | (ACAA1 and HSD17B4 and ACOX1) or (ACAA1 and EHHADH and ACOX1) | -
Beta Oxidation of Long Chain Fatty Acid | (6Z,9Z,12Z,15Z,18Z)-tetracosapentaenoyl-CoA + CoA + H2O + NAD+ + O2 -> (4Z,7Z,10Z,13Z,16Z)-docosapentaenoyl-CoA + acetyl-CoA + H+ + H2O2 + NADH | peroxisome | 4.2.1.74 | (ACAA1 and HSD17B4 and ACOX1) or (ACAA1 and EHHADH and ACOX1) | -
Beta Oxidation of Long Chain Fatty Acid | (4Z,7Z,10Z,13Z,16Z)-docosapentaenoyl-CoA + CoA + H2O + NAD+ + O2 -> acetyl-CoA + H+ + H2O2 + NADH + (5Z,8Z,11Z,14Z,17Z)-eicosapentaenoyl-CoA | peroxisome | 4.2.1.74 | (ACAA1 and HSD17B4 and ACOX1) or (ACAA1 and EHHADH and ACOX1) | -
Beta Oxidation of Long Chain Fatty Acid | CoA + H2O + NAD+ + (5Z,8Z,11Z,14Z,17Z)-eicosapentaenoyl-CoA -> acetyl-CoA + H+ + NADH + (6Z,9Z,12Z,15Z)-octadecatetraenoyl-CoA | peroxisome | 4.2.1.74 | (ACAA1 and EHHADH and ACOX1) or (ACAA1 and HSD17B4 and ACOX1) | -
Beta Oxidation of Long Chain Fatty Acid | 5 CoA + 5 H2O + 5 NAD+ + O2 + (6Z,9Z,12Z,15Z)-octadecatetraenoyl-CoA -> 5 acetyl-CoA + 5 H+ + H2O2 + 5 NADH + octanoyl-CoA | peroxisome | 4.2.1.74 | (ACAA1 and HSD17B4 and ACOX1) or (ACAA1 and EHHADH and ACOX1) | -
Fatty Acid Beta Oxidation (C18:4->C16:4), Peroxisomal | CoA + H2O + NAD+ + O2 + (6Z,9Z,12Z,15Z)-octadecatetraenoyl-CoA -> acetyl-CoA + H+ + H2O2 + NADH + 4,7,10,13-Hexadecatetraenoyl Coenzyme A | peroxisome | - | ACAA1 and EHHADH and HSD17B4 and ACOX1 | 20558530
Fatty Acid Beta Oxidation (C16:4->C16:5), Peroxisomal | O2 + 4,7,10,13-Hexadecatetraenoyl Coenzyme A -> H2O2 + 2,4,7,10,13-Hexadecapentaenoyl Coenzyme A | peroxisome | - | ACOX1 | 18536048, 17458872
Fatty Acid Beta Oxidation (C16:5->C16:4), Peroxisomal | H+ + NADPH + 2,4,7,10,13-Hexadecapentaenoyl Coenzyme A -> NADP+ + 3,7,10,13-Hexadecatetraenoyl Coenzyme A | peroxisome | - | DECR2 | 11514237
Isomerization (C16:4), Peroxisomal | 3,7,10,13-Hexadecatetraenoyl Coenzyme A -> 2,7,10,13-Hexadecatetraenoyl Coenzyme A | peroxisome | - | EHHADH or ECI2 | 1495956, 2303409, 10419495, 3582650
Fatty Acid Beta Oxidation (C16:4->C14:3), Peroxisomal | CoA + H2O + NAD+ + 2,7,10,13-Hexadecatetraenoyl Coenzyme A -> acetyl-CoA + H+ + NADH + 5,8,11-Tetradecatrienoyl Coenzyme A | peroxisome | - | ACAA1 and EHHADH and HSD17B4 | 7876265, 20558530
Fatty Acid Beta Oxidation (C14:3->C12:3), Peroxisomal | CoA + H2O + NAD+ + O2 + 5,8,11-Tetradecatrienoyl Coenzyme A -> acetyl-CoA + H+ + H2O2 + NADH + 3,6,9-Dodecatrienoyl Coenzyme A | peroxisome | - | ACAA1 and EHHADH and HSD17B4 and ACOX1 | 20558530
Isomerization (C12:3), Peroxisomal | 3,6,9-Dodecatrienoyl Coenzyme A -> 2,6,9-Dodecatrienoyl Coenzyme A | peroxisome | - | EHHADH or ECI2 | 1495956, 2303409, 10419495, 3582650
Fatty Acid Beta Oxidation (C12:3->C10:2), Peroxisomal | CoA + H2O + NAD+ + 2,6,9-Dodecatrienoyl Coenzyme A -> acetyl-CoA + H+ + NADH + 4,7-Decadienoyl Coenzyme A | peroxisome | - | ACAA1 and EHHADH and HSD17B4 | 20558530, 20064629
Fatty Acid Beta Oxidation (C10:2->C10:3), Peroxisomal | O2 + 4,7-Decadienoyl Coenzyme A -> H2O2 + 2,4,7-Decatrienoyl Coenzyme A | peroxisome | - | ACOX1 | 18536048, 17458872
Fatty Acid Beta Oxidation (C10:3->C10:2), Peroxisomal | H+ + NADPH + 2,4,7-Decatrienoyl Coenzyme A -> NADP+ + 3,7-Decadienoyl Coenzyme A | peroxisome | - | DECR2 | 11514237
Isomerization (C10:2), Peroxisomal | 3,7-Decadienoyl Coenzyme A -> 2,7-Decadienoyl Coenzyme A | peroxisome | - | EHHADH or ECI2 | 1495956, 2303409, 10419495, 3582650
Fatty Acid Beta Oxidation (C10:2->C8:1), Peroxisomal | CoA + H2O + NAD+ + 2,7-Decadienoyl Coenzyme A -> acetyl-CoA + H+ + NADH + 5-Octenoyl Coenzyme A | peroxisome | - | ACAA1 and EHHADH and HSD17B4 | 20558530
Fatty Acid Beta Oxidation (C8:1->C6:1), Peroxisomal | CoA + H2O + NAD+ + O2 + 5-Octenoyl Coenzyme A -> acetyl-CoA + H+ + H2O2 + NADH + 3-Hexenoyl Coenzyme A | peroxisome | - | ACAA1 and EHHADH and HSD17B4 and ACOX1 | 20558530
Isomerization (C6:1), Peroxisomal | 3-Hexenoyl Coenzyme A -> (2E)-hexenoyl-CoA | peroxisome | - | EHHADH or ECI2 | 1495956, 2303409, 10419495, 3582650
Fatty Acid Beta Oxidation (C6:1->C4:0), Peroxisomal | (2E)-hexenoyl-CoA + CoA + H2O + NAD+ -> acetyl-CoA + butyryl-CoA + H+ + NADH | peroxisome | - | ACAA1 and EHHADH and HSD17B4 | 20064629
Fatty Acid Beta Oxidation (C22:5->C22:6), Peroxisomal | (4Z,7Z,10Z,13Z,16Z)-docosapentaenoyl-CoA + O2 -> H2O2 + 2,4,7,10,13,16-Docosahexenoyl Coenzyme A | peroxisome | - | ACOX1 | 18536048, 17458872
Fatty Acid Beta Oxidation (C22:6->C22:5), Peroxisomal | H+ + NADPH + 2,4,7,10,13,16-Docosahexenoyl Coenzyme A -> NADP+ + 3,7,10,13,16-Docosapentenoyl Coenzyme A | peroxisome | - | DECR2 | 11514237
Isomerization (C22:5), Peroxisomal | 3,7,10,13,16-Docosapentenoyl Coenzyme A -> 2,7,10,13,16-Docosapentenoyl Coenzyme A | peroxisome | - | EHHADH or ECI2 | 1495956, 2303409, 10419495, 3582650
Fatty Acid Beta Oxidation (C22:5->C20:4), Peroxisomal | CoA + H2O + NAD+ + 2,7,10,13,16-Docosapentenoyl Coenzyme A -> acetyl-CoA + H+ + NADH + 5,8,11,14-Eicosatetraenoyl Coenzyme A | peroxisome | - | ACAA1 and EHHADH and HSD17B4 | 20064629
Fatty Acid Beta Oxidation (C20:4->C20:5), Peroxisomal | O2 + 5,8,11,14-Eicosatetraenoyl Coenzyme A -> H2O2 + 2,5,8,11,14-Eicosapentaenoyl Coenzyme A | peroxisome | - | ACOX1 | 18536048, 17458872
Fatty Acid Beta Oxidation (C20:5->C18:4), Peroxisomal | CoA + H2O + NAD+ + 2,5,8,11,14-Eicosapentaenoyl Coenzyme A -> acetyl-CoA + H+ + NADH + 3,6,9,12-Octadecatetraenoyl Coenzyme A | peroxisome | - | ACAA1 and EHHADH and HSD17B4 | 20064629
Isomerization (C18:4), Peroxisomal | 3,6,9,12-Octadecatetraenoyl Coenzyme A -> 2,6,9,12-Octadecatetraenoyl Coenzyme A | peroxisome | - | EHHADH or ECI2 | 1495956, 2303409, 10419495, 3582650
Fatty Acid Beta Oxidation (C18:4->C16:3), Peroxisomal | CoA + H2O + NAD+ + 2,6,9,12-Octadecatetraenoyl Coenzyme A -> acetyl-CoA + H+ + NADH + 4,7,10-Hexadecatrienoyl Coenzyme A | peroxisome | - | ACAA1 and EHHADH and HSD17B4 | 20064629
Fatty Acid Beta Oxidation (C16:3->C16:4), Peroxisomal | O2 + 4,7,10-Hexadecatrienoyl Coenzyme A -> H2O2 + 2,4,7,10-Hexadecatetraenoyl Coenzyme A | peroxisome | - | ACOX1 | 18536048, 17458872
Fatty Acid Beta Oxidation (C16:4->C16:3), Peroxisomal | H+ + NADPH + 2,4,7,10-Hexadecatetraenoyl Coenzyme A -> NADP+ + 3,7,10-Hexadecatrienoyl Coenzyme A | peroxisome | - | DECR2 | 11514237
Isomerization (C16:3), Peroxisomal | 3,7,10-Hexadecatrienoyl Coenzyme A -> 2,7,10-Hexadecatrienoyl Coenzyme A | peroxisome | - | EHHADH or ECI2 | 1495956, 2303409, 10419495, 3582650
Fatty Acid Beta Oxidation (C16:3->C14:2), Peroxisomal | CoA + H2O + NAD+ + 2,7,10-Hexadecatrienoyl Coenzyme A -> acetyl-CoA + H+ + NADH + 5,8-Tetradecadienoyl Coenzyme A | peroxisome | - | ACAA1 and EHHADH and HSD17B4 | 20558530
Fatty Acid Beta Oxidation (C14:2->C12:2), Peroxisomal | CoA + H2O + NAD+ + O2 + 5,8-Tetradecadienoyl Coenzyme A -> acetyl-CoA + H+ + H2O2 + NADH + 3,6-Dodecadienoyl Coenzyme A | peroxisome | - | ACAA1 and EHHADH and HSD17B4 and ACOX1 | 20558530
Isomerization (C12:2), Peroxisomal | 3,6-Dodecadienoyl Coenzyme A -> 2,6-Dodecadienoyl Coenzyme A | peroxisome | - | EHHADH or ECI2 | 1495956, 2303409, 10419495, 3582650
Fatty Acid Beta Oxidation (C12:2->C10:1), Peroxisomal | CoA + H2O + NAD+ + 2,6-Dodecadienoyl Coenzyme A -> 4-cis-decenoyl-CoA + acetyl-CoA + H+ + NADH | peroxisome | - | ACAA1 and EHHADH and HSD17B4 | 20558530
MAR02818 | 4-cis-decenoyl-CoA + FAD -> 2-trans-4-cis-decadienoyl-CoA + FADH2 | peroxisome | 1.3.99.13 | ACOX3 or ACOX1 | 10407780, 11356167, 8973539
Fatty Acid Beta Oxidation (C10:2->C10:1), Peroxisomal | 2-trans-4-cis-decadienoyl-CoA + H+ + NADPH -> NADP+ + trans-3-decenoyl-CoA | peroxisome | - | DECR2 | 11514237
Fatty Acid Beta Oxidation (C10:1->C10:2), Peroxisomal | 4-cis-decenoyl-CoA + O2 -> 2-trans-4-cis-decadienoyl-CoA + H2O2 | peroxisome | - | ACOX1 | 18536048, 17458872
Beta Oxidation of Long Chain Fatty Acid | (6Z,9Z,12Z,15Z,18Z,21Z)-tetracosahexaenoyl-CoA + CoA + H2O + NAD+ + O2 -> (4Z,7Z,10Z,13Z,16Z,19Z)-docosahexaenoyl-CoA + acetyl-CoA + H+ + H2O2 + NADH | peroxisome | 4.2.1.74 | (ACAA1 and HSD17B4 and ACOX1) or (ACAA1 and EHHADH and ACOX1) | -
Beta Oxidation of Long Chain Fatty Acid | (4Z,7Z,10Z,13Z,16Z,19Z)-docosahexaenoyl-CoA + CoA + H2O + NAD+ -> acetyl-CoA + H+ + NADH + (5Z,8Z,11Z,14Z,17Z)-eicosapentaenoyl-CoA | peroxisome | 4.2.1.74 | (ACAA1 and HSD17B4 and ACOX1) or (ACAA1 and EHHADH and ACOX1) | -
Beta Oxidation of Long Chain Fatty Acid | CoA + H2O + hexacosanoyl-CoA + NAD+ + O2 -> acetyl-CoA + H+ + H2O2 + NADH + tetracosanoyl-CoA | peroxisome | 4.2.1.74 | (ACAA1 and HSD17B4 and ACOX1) or (ACAA1 and EHHADH and ACOX1) | -
Beta Oxidation of Long Chain Fatty Acid | 2 CoA + 2 H2O + 2 NAD+ + 2 O2 + tetracosanoyl-CoA -> 2 acetyl-CoA + eicosanoyl-CoA + 2 H+ + 2 H2O2 + 2 NADH | peroxisome | 4.2.1.74 | (ACAA1 and HSD17B4 and ACOX1) or (ACAA1 and EHHADH and ACOX1) | -
Beta Oxidation of Long Chain Fatty Acid | CoA + eicosanoyl-CoA + H2O + NAD+ + O2 -> acetyl-CoA + H+ + H2O2 + NADH + stearoyl-CoA | peroxisome | 4.2.1.74 | (ACAA1 and HSD17B4 and ACOX1) or (ACAA1 and EHHADH and ACOX1) | -
Beta Oxidation of Long Chain Fatty Acid | CoA + H2O + NAD+ + O2 + stearoyl-CoA -> acetyl-CoA + H+ + H2O2 + NADH + palmitoyl-CoA | peroxisome | 2.3.1.16 | (ACAA1 and HSD17B4 and ACOX1) or (ACAA1 and EHHADH and ACOX1) | -
Beta Oxidation of Long Chain Fatty Acid | 4 CoA + 4 H2O + 4 NAD+ + 4 O2 + palmitoyl-CoA -> 4 acetyl-CoA + 4 H+ + 4 H2O2 + 4 NADH + octanoyl-CoA | peroxisome | 4.2.1.74 | (ACAA1 and HSD17B4 and ACOX1) or (ACAA1 and EHHADH and ACOX1) | -
Palmitoyl Coenzyme A:L-Carnitine O-Palmitoyltransferase | L-carnitine + palmitoyl-CoA <-> CoA + L-palmitoylcarnitine | peroxisome | 2.3.1.21 | CPT1A and CPT2 | 1735445, 1988962, 2355017, 6361812, 7892212
Fatty Acid Beta Oxidation (C16->C14), Peroxisomal | CoA + H2O + NAD+ + O2 + palmitoyl-CoA -> acetyl-CoA + H+ + H2O2 + myristoyl-CoA + NADH | peroxisome | - | ACAA1 and EHHADH and HSD17B4 and ACOX1 | 11411544, 7876265
Fatty Acid Beta Oxidation (C14->C12), Peroxisomal | CoA + H2O + myristoyl-CoA + NAD+ + O2 -> acetyl-CoA + H+ + H2O2 + lauroyl-CoA + NADH | peroxisome | - | ACAA1 and EHHADH and HSD17B4 and ACOX1 | 11411544
Fatty Acid Beta Oxidation (C12->C10), Peroxisomal | CoA + H2O + lauroyl-CoA + NAD+ + O2 -> acetyl-CoA + decanoyl-CoA + H+ + H2O2 + NADH | peroxisome | - | ACAA1 and EHHADH and HSD17B4 and ACOX1 | 11411544
Fatty Acid Beta Oxidation (C10->C8), Peroxisomal | CoA + decanoyl-CoA + H2O + NAD+ + O2 -> acetyl-CoA + H+ + H2O2 + NADH + octanoyl-CoA | peroxisome | - | ACAA1 and EHHADH and HSD17B4 and ACOX1 | 11411544
Fatty Acid Beta Oxidation (C24->C22), Peroxisomal | CoA + H2O + NAD+ + O2 + tetracosanoyl-CoA -> acetyl-CoA + docosanoyl-CoA + H+ + H2O2 + NADH | peroxisome | - | ACAA1 and EHHADH and HSD17B4 and ACOX1 | 2117919
Fatty Acid Beta Oxidation (C22->C20), Peroxisomal | CoA + docosanoyl-CoA + H2O + NAD+ + O2 -> acetyl-CoA + eicosanoyl-CoA + H+ + H2O2 + NADH | peroxisome | - | ACAA1 and EHHADH and HSD17B4 and ACOX1 | 11124748
Transport into the Mitochondria (Carnitine) | hexacosanoylcarnitine [cytosol] <-> hexacosanoylcarnitine [mitochondria] | several | - | SLC25A20 | -
Heptadecanoate Transport into the Mitochondria | heptadecanoylcarnitine [cytosol] <-> heptadecanoylcarnitine [mitochondria] | several | 1.1.1.88 | SLC25A20 | 14598172
Lecithin-Cholesterol Acyltransferase | cholesterol + PC-LD pool -> cholesterol-ester pool + 2-lysolecithin pool | extracellular | 2.3.1.43 | LCAT | 11435418, 11966470
Transport into the Mitochondria (Carnitine) | tetracosanoylcarnitine [cytosol] <-> tetracosanoylcarnitine [mitochondria] | several | - | SLC25A20 | -
Transport into the Mitochondria (Carnitine) | (6Z,9Z)-octadecadienoylcarnitine [cytosol] <-> (6Z,9Z)-octadecadienoylcarnitine [mitochondria] | several | 4.4.1.5 | SLC25A20 | -
Transport into the Mitochondria (Carnitine) | linoleic-carnitine [cytosol] <-> linoleic-carnitine [mitochondria] | several | - | SLC25A20 | -
Transport into the Mitochondria (Carnitine) | gamma-linolenoylcarnitine [cytosol] <-> gamma-linolenoylcarnitine [mitochondria] | several | - | SLC25A20 | -
Malonyl Coenzyme A-Acp Transacylase, Mitochondrial | malonyl-CoA + [ACP] <-> CoA + malonyl-[ACP] | mitochondria | 2.3.1.39 | MCAT | 12882974
Transport into the Mitochondria (Carnitine) | (15Z)-tetracosenoylcarnitine [cytosol] <-> (15Z)-tetracosenoylcarnitine [mitochondria] | several | 1.14.13.39 | SLC25A20 | -
Transport into the Cytosol from Peroxisome (Carnitine) | O-propanoylcarnitine [peroxisome] -> O-propanoylcarnitine [cytosol] | several | - | - | 7654220
Transport into the Mitochondria from Cytosol (Carnitine) | O-propanoylcarnitine [cytosol] <-> O-propanoylcarnitine [mitochondria] | several | - | SLC25A20 | 7654220
Pentadecanoate Transport into the Mitochondria | pentadecanoylcarnitine [cytosol] <-> pentadecanoylcarnitine [mitochondria] | several | 4.2.1.17 | SLC25A20 | 14598172
Transport into the Mitochondria (Carnitine) | (6Z,9Z,12Z,15Z)-octadecatetraenoylcarnitine [cytosol] <-> (6Z,9Z,12Z,15Z)-octadecatetraenoylcarnitine [mitochondria] | several | 2.4.99.7 | SLC25A20 | -
Transport into the Mitochondria (Carnitine) | (9Z,12Z,15Z,18Z,21Z)-tetracosapentaenoylcarnitine [cytosol] <-> (9Z,12Z,15Z,18Z,21Z)-tetracosapentaenoylcarnitine [mitochondria] | several | - | SLC25A20 | -
Transport into the Mitochondria (Carnitine) | (6Z,9Z,12Z,15Z,18Z)-tetracosapentaenoylcarnitine [cytosol] <-> (6Z,9Z,12Z,15Z,18Z)-tetracosapentaenoylcarnitine [mitochondria] | several | 3.6.1.15 | SLC25A20 | -
Transport into the Mitochondria (Carnitine) | (9Z,12Z,15Z,18Z)-tetracosatetraenoylcarnitine [cytosol] <-> (9Z,12Z,15Z,18Z)-tetracosatetraenoylcarnitine [mitochondria] | several | - | SLC25A20 | -
Transport into the Mitochondria (Carnitine) | (5Z,8Z,11Z,14Z,17Z)-eicosapentaenoylcarnitine [cytosol] <-> (5Z,8Z,11Z,14Z,17Z)-eicosapentaenoylcarnitine [mitochondria] | several | 1.11.1.7 | SLC25A20 | -
Transport into the Mitochondria (Carnitine) | tetradecenoylcarnitine(5) [cytosol] <-> tetradecenoylcarnitine(5) [mitochondria] | several | 2.7.1.28 | SLC25A20 | -
Long-Chain-Fatty-Acid---Coa Ligase | ATP + CoA + palmitolate -> AMP + PPi + (2E)-hexadecenoyl-CoA | endoplasmic reticulum | 6.2.1.3 | ACSL4 or ACSL3 or ACSBG2 or SLC27A2 or ACSL1 or ACSL6 or ACSL5 | 8584017
Long-Chain-Fatty-Acid---Coa Ligase | ATP + CoA + 8 H+ + stearidonic acid -> AMP + PPi + stearoyl-CoA | endoplasmic reticulum | 6.2.1.3 | ACSL4 or ACSL3 or ACSBG2 or SLC27A2 or ACSL1 or ACSL6 or ACSL5 | 8584017
Long-Chain-Fatty-Acid---Coa Ligase | ATP + CoA + linolenate -> AMP + gamma-linolenoyl-CoA + PPi | endoplasmic reticulum | 6.2.1.3 | ACSL4 or ACSL3 or ACSBG2 or SLC27A2 or ACSL1 or ACSL6 or ACSL5 | 8584017
MAR03393 | gamma-linolenoyl-CoA + H+ + malonyl-CoA -> CO2 + CoA + 3-oxo-dihomo-gamma-linolenoyl-CoA | endoplasmic reticulum | 3.3.2.9 | ELOVL5 or ELOVL1 or ELOVL6 or ELOVL2 | 10970790
Long-Chain-Acyl Coenzyme A Dehydrogenase | 3-oxooleoyl-CoA + CoA -> acetyl-CoA + palmitoleoyl-CoA | mitochondria | 2.3.1.86 | (HADHB and ACAA2) or (ACAA1 and HADHB) | -
3-Hydroxyacyl Coenzyme A Dehydrogenase | NAD+ + (3S)-3-hydroxylinoleoyl-CoA <-> H+ + NADH + 3-oxolinoleoyl-CoA | cytosol | 1.1.1.35 | - | 7846063
Long-Chain-Fatty-Acid- Coenzyme A Ligase | ATP + CoA + linoleate <-> AMP + linoleoyl-CoA + PPi | mitochondria | 6.2.1.3 | ACSL4 or ACSL3 or ACSL1 or ACSL6 or ACSL5 | 10479480, 10675551, 11707336, 9784915
Beta Oxidation of Fatty Acid | 5 CoA + 3 FAD + 5 H2O + linoleoyl-CoA + 5 NAD+ -> 5 acetyl-CoA + 3 FADH2 + 5 H+ + 5 NADH + octanoyl-CoA | mitochondria | 4.2.1.74 | ACADM or ACADS | -
Fatty Acid Beta Oxidation (C18:2->C16:2), Mitochondrial | CoA + FAD + H2O + linoleoyl-CoA + NAD+ -> acetyl-CoA + FADH2 + H+ + NADH + 7,10-Hexadecadienoyl Coenzyme A | mitochondria | - | ACADVL and HADHA and HADHB | -
Fatty Acid Beta Oxidation (C16:2->C14:2), Mitochondrial | CoA + FAD + H2O + NAD+ + 7,10-Hexadecadienoyl Coenzyme A -> acetyl-CoA + FADH2 + H+ + NADH + 5,8-Tetradecadienoyl Coenzyme A | mitochondria | - | ACADVL and HADHA and HADHB | 20195903, 20490924, 17143551
Fatty Acid Beta Oxidation (C18:2->C18:2Oh), Mitochondrial | FAD + H2O + linoleoyl-CoA -> FADH2 + 3-Hydroxyoctadecadienoyl Coenzyme A | mitochondria | - | ACADVL and HADHA | 9510849
Transport of 3-Hydroxyoctadecadienoyl Coenzyme A from Mitochondria into Cytosol | 3-Hydroxyoctadecadienoyl Coenzyme A [mitochondria] <-> 3-Hydroxyoctadecadienoyl Coenzyme A [cytosol] | several | - | DBI | 20511713, 11859412, 16908521, 8001684
Long-Chain-Fatty-Acid- Coenzyme A Ligase | ATP + CoA + linoleate <-> AMP + linoleoyl-CoA + PPi | peroxisome | 6.2.1.3 | ACSL4 or ACSL3 or SLC27A2 or ACSL1 or ACSL6 or ACSL5 | 10479480, 10675551, 11707336, 9784915
Palmitoyl Coenzyme A:L-Carnitine O-Palmitoyltransferase | L-carnitine + linoleoyl-CoA -> CoA + linoleic-carnitine | peroxisome | 2.3.1.21 | CPT1A and CPT2 | 1735445, 1988962, 2355017, 6361812, 7892212
MAR02804 | FAD + linoleoyl-CoA <-> FADH2 + trans,cis,cis-2,9,12-octadecatrienoyl-CoA | peroxisome | 1.3.99.13 | ACOX3 or ACOX1 | 10407780, 11356167, 8973539
MAR02808 | cis,cis-palmito-7,10-dienoyl-CoA + FAD <-> FADH2 + trans,cis,cis-2,7,10-hexadecatrienoyl-CoA | peroxisome | 1.3.99.13 | ACOX3 or ACOX1 | 10407780, 11356167, 8973539
MAR02810 | cis,cis-myristo-5,8-dienoyl-CoA + FAD <-> FADH2 + trans-2-cis,cis-5,8-tetradecatrienoyl-CoA | peroxisome | 1.3.99.13 | ACOX3 or ACOX1 | 10407780, 11356167, 8973539
3-Hydroxyacyl Coenzyme A Dehydrogenase | NAD+ + (3S)-3-hydroxy-cis,cis-palmito-7,10-dienoyl-CoA <-> H+ + NADH + 3-oxo-cis,cis-7,10-hexadecadienoyl-CoA | cytosol | 1.1.1.35 | - | 10407780, 7775433
3-Hydroxyacyl Coenzyme A Dehydrogenase | NAD+ + 3(S)-hydroxy-(5Z,8Z)-tetradecadienoyl-CoA <-> H+ + NADH + 3-oxo-cis,cis-5,8-tetradecadienoyl-CoA | cytosol | 1.1.1.35 | - | 11451959
3-Hydroxyacyl Coenzyme A Dehydrogenase | NAD+ + (3S)-3-hydroxydodec-cis-6-enoyl-CoA <-> H+ + NADH + 3-oxolaur-6-cis-enoyl-CoA | cytosol | 1.1.1.35 | - | 11451959
3-Hydroxyacyl Coenzyme A Dehydrogenase | NAD+ + (S)-3-hydroxypalmitoleoyl-CoA <-> H+ + NADH + 3-oxopalmitoleoyl-CoA | cytosol | 1.1.1.35 | - | 11427448, 7923814, 8319713, 9920399
3-Hydroxyacyl Coenzyme A Dehydrogenase | NAD+ + cis-(3S)-hydroxytetradec-7-enoyl-CoA <-> H+ + NADH + 3-oxomyrist-7-enoyl-CoA | cytosol | 1.1.1.35 | - | 11427448, 7923814, 8319713, 9920399
3-Hydroxyacyl Coenzyme A Dehydrogenase | NAD+ + 3(S)-3-Hydroxydodecen-(5Z)-Oyl Coenzyme A <-> H+ + NADH + 3-Oxolaur-Cis-5-Enoyl Coenzyme A | cytosol | 1.1.1.35 | - | 11427448
Long-Chain-Fatty-Acid- Coenzyme A Ligase | ATP + CoA + palmitolate -> AMP + palmitoleoyl-CoA + PPi | mitochondria | 6.2.1.3 | ACSL4 or ACSL3 or ACSL1 or ACSL6 or ACSL5 | 10479480, 9784915
Long-Chain-Fatty-Acid- Coenzyme A Ligase | ATP + CoA + palmitolate -> AMP + palmitoleoyl-CoA + PPi | peroxisome | 6.2.1.3 | ACSL4 or ACSL3 or SLC27A2 or ACSL1 or ACSL6 or ACSL5 | 10479480, 9784915
MAR03276 | FAD + palmitoleoyl-CoA <-> FADH2 + trans,cis-hexadeca-2,9-dienoyl-CoA | peroxisome | 1.3.99.3 | ACOX3 or ACOX1 | 1047780, 11135616, 8973539
MAR03289 | (7Z)-tetradecenoyl-CoA + FAD <-> FADH2 + trans,cis-myristo-2,7-dienoyl-CoA | peroxisome | 1.3.99.3 | ACOX3 or ACOX1 | 1047780, 11135616, 8973539
MAR03291 | FADH2 + Trans,Cis-Dodeca-2,5-Dienoyl Coenzyme A <-> (5Z)-dodecenoyl-CoA + FAD | mitochondria | 1.3.99.3 | ACADL or ACADM or ACOX1 or ACADSB | 1047780, 11135616, 8973539
MAR03295 | FADH2 + Trans,Cis-Dodeca-2,5-Dienoyl Coenzyme A <-> (5Z)-dodecenoyl-CoA + FAD | peroxisome | 1.3.99.3 | ACOX3 or ACOX1 | 1047780, 11135616, 8973539
Enoyl Coenzyme A Hydratase | H2O + Trans,Cis-Dodeca-2,5-Dienoyl Coenzyme A <-> 3(S)-3-Hydroxydodecen-(5Z)-Oyl Coenzyme A | mitochondria | 4.2.1.17 | HADHA or EHHADH or ECHS1 or HADHB | 10407780, 7923814, 9568246, 9920399
3-Hydroxyacyl Coenzyme A Dehydrogenase | NAD+ + 3(S)-3-Hydroxydodecen-(5Z)-Oyl Coenzyme A <-> H+ + NADH + 3-Oxolaur-Cis-5-Enoyl Coenzyme A | mitochondria | 1.1.1.35 | HSD17B10 or HADHA or EHHADH or HSD17B4 or HADHB or HADH | 11427448
Enoyl Coenzyme A Hydratase | H2O + Trans,Cis-Dodeca-2,5-Dienoyl Coenzyme A <-> 3(S)-3-Hydroxydodecen-(5Z)-Oyl Coenzyme A | peroxisome | 4.2.1.17 | EHHADH | 10407780, 7923814, 9568246, 9920399
3-Hydroxyacyl Coenzyme A Dehydrogenase | NAD+ + 3(S)-3-Hydroxydodecen-(5Z)-Oyl Coenzyme A <-> H+ + NADH + 3-Oxolaur-Cis-5-Enoyl Coenzyme A | peroxisome | 1.1.1.35 | EHHADH or HSD17B4 | 11427448
Acyl Coenzyme A Oxidase | cis,cis-myristo-5,8-dienoyl-CoA + O2 -> H2O2 + trans-2-cis,cis-5,8-tetradecatrienoyl-CoA | mitochondria | 1.3.3.6 | ACOX1 | 10407780, 7775433
Dodecenoyl Coenzyme A Isomerase | trans-2-cis,cis-5,8-tetradecatrienoyl-CoA <-> (3E,5Z,8Z)-Tetradecatrienoyl Coenzyme A | mitochondria | 5.3.3.8 | EHHADH or ECI1 or ECI2 | 10407780, 7775433
MAR03376 | (3E,5Z,8Z)-Tetradecatrienoyl Coenzyme A <-> Trans-2-Cis,Cis-4,8-Tetradecatrienoyl Coenzyme A | mitochondria | 2.3.1.16 | ECH1 | 10407780, 7775433
2,4-Dienoyl Coenzyme A Reductase (NADPH) | H+ + NADPH + Trans-2-Cis,Cis-4,8-Tetradecatrienoyl Coenzyme A <-> NADP+ + Trans-3-Cis-8-Tetradecadienoyl Coenzyme A | mitochondria | 1.3.1.34 | DECR1 | 10407780, 7775433
Dodecenoyl Coenzyme A Isomerase | Trans-2-Cis-8-Tetradecadienoyl Coenzyme A <-> Trans-3-Cis-8-Tetradecadienoyl Coenzyme A | mitochondria | 5.3.3.8 | EHHADH or ECI1 or ECI2 | 10407780, 7775433
Enoyl Coenzyme A Hydratase | H2O + Trans-2-Cis-8-Tetradecadienoyl Coenzyme A <-> (3S)-3-Hydroxy-Cis-8-Tetradecenoyl Coenzyme A | mitochondria | 4.2.1.17 | HADHA or EHHADH or ECHS1 or HADHB | 10407780, 7775433
3-Hydroxyacyl Coenzyme A Dehydrogenase | NAD+ + (3S)-3-Hydroxy-Cis-8-Tetradecenoyl Coenzyme A <-> H+ + NADH + 3-Oxo-Cis-8-Tetradecenoyl Coenzyme A | mitochondria | 1.1.1.35 | HSD17B10 or EHHADH or HSD17B4 or HADH | 10407780, 7775433
Phytanate- Coenzyme A Ligase | ATP + CoA + phytanic acid <-> AMP + PPi + 3(S)-Phytanoyl Coenzyme A | cytosol | 6.2.1.24 | - | 11356164
Phytanate- Coenzyme A Ligase | ATP + CoA + phytanic acid <-> AMP + PPi + 3(S)-Phytanoyl Coenzyme A | peroxisome | 6.2.1.24 | SLC27A2 | 11356164
Phytanoyl Coenzyme A Dioxygenase | AKG + O2 + 3(S)-Phytanoyl Coenzyme A -> CO2 + succinate + 3(S)-2-Hydroxyphytanoyl Coenzyme A | peroxisome | 1.14.11.18 | PHYH | 8954107
MAR03385 | 3(S)-2-Hydroxyphytanoyl Coenzyme A <-> 2(S)-pristanal + formyl-CoA | peroxisome | 1.2.1.3 | HACL1 | 10468558
Long-Chain-Aldehyde Dehydrogenase | 2(S)-pristanal + H2O + NAD+ <-> 2 H+ + NADH + pristanic acid | peroxisome | 1.2.1.48 | - | 11356164, 9662422
Long-Chain-Fatty-Acid- Coenzyme A Ligase | ATP + CoA + pristanic acid <-> (2S)-pristanoyl-CoA + AMP + PPi | peroxisome | 6.2.1.3 | ACSL4 or ACSL3 or SLC27A2 or ACSL1 or ACSL6 or ACSL5 | 11060359, 11356164
Fatty Acid Activation (C15), Peroxisomal | ATP + CoA + pristanic acid -> AMP + PPi + Pristanoyl Coenzyme A | peroxisome | - | SLC27A2 | 11591435, 10198260
Peroxisomal Lumped Long Chain Fatty Acid Oxidation | 3 CoA + 3 H2O + 3 NAD+ + 2 O2 + Pristanoyl Coenzyme A -> acetyl-CoA + 5 H+ + 2 H2O2 + 3 NADH + 2 propanoyl-CoA + 4,8-Dimethylnonanoyl Coenzyme A | peroxisome | 3.1.4.17 | ACAA1 and ACOX3 and EHHADH and HSD17B4 | 11591435, 12814641, 15599942, 1679347, 7487879, 8188243
Carnitine Dimethyl Nonanoyl Transferase, Revsible, Peroxisomal | L-carnitine + 4,8-Dimethylnonanoyl Coenzyme A <-> CoA + 4,8-dimethylnonanoylcarnitine | peroxisome | 2.3.1.7 | CROT or CRAT | 15464416, 7829107
Peroxisomal Acyl Coenzyme A Thioesterase | H2O + Pristanoyl Coenzyme A -> CoA + H+ + pristanic acid | peroxisome | - | ACOT2 | 10944470
Fatty Acid Beta Oxidation (C15Br->C13Br), Peroxisomal | CoA + H2O + NAD+ + O2 + Pristanoyl Coenzyme A -> 4,8,12-trimethyltridecanoyl-CoA + H+ + H2O2 + NADH + propanoyl-CoA | peroxisome | - | ACAA1 and ACOX3 and EHHADH and HSD17B4 | 11591435
Fatty Acid Beta Oxidation (C13Br->C11Br), Peroxisomal | 4,8,12-trimethyltridecanoyl-CoA + CoA + H2O + NAD+ + O2 -> acetyl-CoA + H+ + H2O2 + NADH + 2,6,10-Trimethyl Undecanoyl Coenzyme A | peroxisome | - | ACAA1 and ACOX3 and EHHADH and HSD17B4 | 11591435